One subsystem of 520.1019 (emmamglass/ProbioticsAndWomensHealth), a genome-scale metabolic model of Bordetella pertussis: 16 reactions and 13 genes.
The model file names no subsystems; reactions are grouped by the subsystem or pathway that their identifiers have in BiGG, VMH, KEGG or MetaCyc, so a group may be only a fragment of its pathway.
The model names genes by KEGG entries, such as bpe:BP3241. These are probably homologs, not this organism's own genes.

reaction | equation | compartment | EC | gene rule | PMID
Aminodeoxychorismate Synthase | L-Glutamine + Chorismate <=> ADC + L-Glutamate | cytosol | 2.6.1.85 | bpe:BP3241 or hco:LOKO_02855 | -
7,8-dihydrofolate synthetase | ATP + L-Glutamate + Dihydropteroate => ADP + Phosphate + H+ + Dihydrofolate | cytosol | 6.3.2.12, 6.3.2.17 | bpe:BP1412 | -
Aminodeoxychorismate Lyase | ADC => ABEE + Pyruvate + H+ | cytosol | 4.1.3.38 | bpe:BP3242 | -
(2-amino-4-hydroxy-7,8-dihydropteridin-6-yl)methyl-diphosphate:4-aminobenzoate 2-amino-4-hydroxydihydropteridine-6-methenyltransferase | 2-Amino-4-hydroxy-6-hydroxymethyl-7-8-dihydropteridinediphosphate + ABEE => Dihydropteroate + PPi | cytosol | 2.5.1.15 | bpe:BP1076 | -
2-Amino-4-hydroxy-6-hydroxymethyl-7,8-dihydropteridine:4- | 6-hydroxymethyl dihydropterin + ABEE <=> H2O + Dihydropteroate | cytosol | 2.5.1.15 | bpe:BP1076 | -
7-carboxy-7-carbaguanine:ammonia ligase (ADP-forming) | 2-amino-4-oxo-4,7-dihydro-3H-pyrrolo[2,3-d]pyrimidine-5-carboxylate + ATP + NH3 => 7-Cyano-7-deazaguanine + H2O + ADP + Phosphate + H+ | cytosol | 6.3.4.20 | bpe:BP0214 | -
Molybdenum Cofactor Biosynthesis Protein 1 | H2O + GTP => 8-amino-2,12,12-trihydroxy-4,4a,5a,6,9,10,11,11a,12,12a-decahydro-[1,3,2]dioxaphosphinino[4',5':5,6]pyrano[3,2-g]pteridine 2-oxide + PPi + H+ | cytosol | 4.1.99.18 | bpe:BP2706 | -
Gtp 8,9-Hydrolase | H2O + GTP => Formamidopyrimidine nucleoside triphosphate + H+ | cytosol | 3.5.4.16 | rch:RUM_15150 or bpe:BP2797 | -
Formamidopyrimidine Nucleoside Triphosphate Amidohydrolase | H2O + Formamidopyrimidine nucleoside triphosphate <=> 2,5-Diaminopyrimidine nucleoside triphosphate + Formate + H+ | cytosol | 3.5.4.16 | rch:RUM_15150 or bpe:BP2797 | -
2,5-Diaminopyrimidine Nucleoside Triphosphate Mutase | 2,5-Diaminopyrimidine nucleoside triphosphate <=> 2,5-Diamino-6-(5'-triphosphoryl-3',4'-trihydroxy-2'-oxopentyl)- amino-4-oxopyrimidine | cytosol | 3.5.4.16 | rch:RUM_15150 or bpe:BP2797 | -
2-Amino-4-Hydroxy-6-(Erythro-1,2,3-Trihydroxypropyl) Dihydropteridine Triphosphate Hydrolase | 2,5-Diamino-6-(5'-triphosphoryl-3',4'-trihydroxy-2'-oxopentyl)- amino-4-oxopyrimidine => H2O + 7,8-Dihydroneopterin 3'-triphosphate | cytosol | 3.5.4.16 | rch:RUM_15150 or bpe:BP2797 | -
2-Amino-4-Hydroxy-6-(Erythro-1,2,3-Trihydroxypropyl) Dihydropteridine Triphosphate Lyase | 7,8-Dihydroneopterin 3'-triphosphate <=> Triphosphate + 6-Pyruvoyltetrahydropterin | cytosol | 4.2.3.12 | bpe:BP2660 | -
7,8-Dihydroneopterin 3'-Triphosphate Acetaldehyde-Lyase (6-Carboxy-5,6,7,8-Tetrahydropterin And Triphosphate-Forming) | H2O + 7,8-Dihydroneopterin 3'-triphosphate <=> 2-amino-4-oxo-3,4,5,6,7,8-hexahydropteridine-6-carboxylate + Acetaldehyde + H+ + Triphosphate | cytosol | 4.1.2.50 | bpe:BP2660 | -
2-Amino-4-Hydroxy-6-(Erythro-1,2,3-Trihydroxypropyl) Dihydropteridine Triphosphate Phosphohydrolase (Alkaline Optimum) | 3 H2O + 7,8-Dihydroneopterin 3'-triphosphate => 3 Phosphate + 2 H+ + Dihydroneopterin | cytosol | 3.1.3.1 | bba:Bd3653 | -
Dihydroneopterin Aldolase | Dihydroneopterin <=> Glycolaldehyde + 6-hydroxymethyl dihydropterin | cytosol | 4.1.2.25 | bpe:BP3274 | -
2-amino-4-hydroxy-6-hydroxymethyldihydropteridine diphosphokinase | ATP + 6-hydroxymethyl dihydropterin <=> AMP + 2 H+ + 2-Amino-4-hydroxy-6-hydroxymethyl-7-8-dihydropteridinediphosphate | cytosol | 2.7.6.3 | bpe:BP0238 | -

Subsystem: Folate biosynthesis